One subsystem of HMR2 (ImNotaGit/MTA), a genome-scale metabolic model of Homo sapiens: 18 reactions and 33 genes.

- D-glucitol + NAD+ <-> fructose + H+ + NADH in the cytosol. HMR_4315 (EC 1.1.1.14), encoded by SORD.
- ATP + fructose -> ADP + fructose-1-phosphate in the cytosol. HMR_4310 (EC 2.7.1.3), encoded by KHK.
- ATP + fructose -> ADP + fructose-3-phosphate in the cytosol. HMR_4318 (EC 2.7.1.-), encoded by FAM20B or FN3KRP or NOL9 or FN3K or FGGY.
- ATP + fructose -> ADP + fructose-6-phosphate in the cytosol. HMR_4319 (EC 2.7.1.1), encoded by HKDC1 or HK1 or HK2 or HK3.
- ATP + fructose-6-phosphate -> ADP + fructose-2,6-bisphosphate in the cytosol. HMR_4297 (EC 2.7.1.105), encoded by PFKFB4 or PFKFB2 or PFKFB1 or PFKFB3.
- fructose-6-phosphate <-> mannose-6-phosphate in the cytosol. HMR_4383 (EC 5.3.1.8), encoded by MPI.
- mannose-6-phosphate -> mannose-1-phosphate in the cytosol. HMR_4385 (EC 5.4.2.8), encoded by POLR3H or PMM1 or ENSG00000140650.
- ATP + mannose-1-phosphate -> ADP + D-mannose-1,6-bisphosphate in the cytosol. HMR_4320 (EC 2.7.1.-), encoded by FAM20B or FN3KRP or NOL9 or FN3K or FGGY.
- GDP + mannose-1-phosphate -> GDP-mannose + Pi in the cytosol. HMR_4386 (EC 2.7.7.22, 2.7.7.13), encoded by GMPPA or RNF123 or GMPPB or AMIGO3.
- GDP-mannose -> GDP-4-dehydro-6-deoxy-D-mannose + H2O in the cytosol. HMR_4399 (EC 4.2.1.47), encoded by GMDS.
- GDP-4-dehydro-6-deoxy-D-mannose + H+ + NADH -> GDP-L-fucose + NAD+ in the cytosol. HMR_4400 (EC 1.1.1.271), encoded by GFUS.
- GDP-L-fucose + PPi <-> GTP + L-fucose-1-phosphate in the cytosol. HMR_4401 (EC 2.7.7.30), encoded by TNNI3K or FPGT.
- 6-deoxy-L-galactose + ATP <-> ADP + L-fucose-1-phosphate in the cytosol. HMR_4402 (EC 2.7.1.52), encoded by FCSK.
- GTP + mannose-1-phosphate -> GDP-mannose + PPi in the cytosol. HMR_4387 (EC 2.7.7.13), encoded by GMPPA or GMPPB.
- D-glucitol + NADP+ <-> glucose + H+ + NADPH in the cytosol. HMR_4316 (EC 1.1.1.21), encoded by AKR1B1 or AKR1B10.
- ATP + D-glucitol -> ADP + sorbitol-3-phosphate in the cytosol. HMR_4317 (EC 2.7.1.-), encoded by FAM20B or FN3KRP or NOL9 or FN3K or FGGY.
- DHAP + glyceraldehyde -> fructose-1-phosphate in the cytosol. HMR_4356 (EC 4.1.2.13), encoded by ALDOC or ALDOB or ALDOA.
- 6-deoxy-L-galactose -> L-fuculose in the cytosol. HMR_4403 (EC 5.3.1.25), no gene assigned.

Subsystem: Fructose and mannose metabolism